Glycine, serine, alanine, and threonine metabolism in Bacillus cereus BMG1 7
Subsystem of AGORA2 Bacillus cereus BMG1 7, a genome-scale metabolic model of Bacillus cereus BMG1 7, version 2.01. It holds 22 reactions and 37 genes.

1. aspartate kinase, irreversible (ASPKi)
   L-aspartate + ATP -> 4-Phospho-L-aspartate + ADP  (cytosol)
   Genes: 1053196.3.1445.peg or 1053196.3.2257.peg

2. aspartate-semialdehyde dehydrogenase (ASAD), EC 1.2.1.11
   L-Aspartate 4-semialdehyde + Nicotinamide adenine dinucleotide phosphate + hydrogenphosphate <-> 4-Phospho-L-aspartate + proton + Nicotinamide adenine dinucleotide phosphate - reduced  (cytosol)
   Genes: 1053196.3.1444_2.peg or 1053196.3.4433_2.peg

3. choline dehydrogenase (CHOLD), EC 1.1.1.-, 1.1.1.1
   Choline + Nicotinamide adenine dinucleotide -> betaine aldehyde + proton + Nicotinamide adenine dinucleotide - reduced  (cytosol)
   Genes: WP_000645260.1 or IES_RS04330 or WP_000901744.1 or IES_RS29520 or WP_000644549.1 or IES_RS31450 or WP_001158668.1

4. L-Serine hydro-lyase (adding homocysteine) (CYSTS2)
   Hydrogen sulfide + L-serine -> L-cysteine + Water  (cytosol)
   Genes: IES_RS04320

5. pro-D[c]:oxygen oxidoreductase (deaminating) (D_PROHOX), EC 1.4.3.3
   O2 + D-proline -> 1-pyrroline-2-carboxylate + Hydrogen peroxide + proton  (cytosol)
   Genes: IES_RS21760

6. Glycine Hydroxymethyltransferase, Reversible (GHMT2r), EC 2.1.2.1
   L-serine + 5,6,7,8-Tetrahydrofolate <-> Glycine + Water + 5,10-Methylenetetrahydrofolate  (cytosol)
   Genes: 1053196.3.3669.peg

7. glycine-cleavage complex (GCCa), EC 1.4.4.2
   Glycine + proton + Lipoylprotein -> S-Aminomethyldihydrolipoylprotein + Carbon dioxide  (cytosol)
   Genes: IES_RS05065 or IES_RS05060

8. glycine cleavage complex (GCCb), EC 2.1.2.10
   S-Aminomethyldihydrolipoylprotein + 5,6,7,8-Tetrahydrofolate -> Dihydrolipolprotein + 5,10-Methylenetetrahydrofolate + Ammonium  (cytosol)
   Genes: (IES_RS05055 and IES_RS00810) or (WP_000088589.1 or IES_RS14450)

9. glycine-cleavage complex (GCCc), EC 1.8.1.4
   Dihydrolipolprotein + Nicotinamide adenine dinucleotide -> proton + Lipoylprotein + Nicotinamide adenine dinucleotide - reduced  (cytosol)
   Genes: (IES_RS00810 and unknown gene) or (IES_RS05060 and IES_RS00810 and IES_RS05065)

10. glycine C-acetyltransferase irreversible (GLYATi)
   Acetyl-CoA + Glycine -> L-2-amino-3-oxobutanoic acid + Coenzyme A  (cytosol)
   Genes: 1053196.3.5536_4.peg

11. glycerate dehydrogenase (GLYD), EC 1.1.1.29
   proton + 3-hydroxypyruvate + Nicotinamide adenine dinucleotide - reduced <-> D-glycerate + Nicotinamide adenine dinucleotide  (cytosol)
   Genes: (IES_RS01605 or IES_RS18635) or (IES_RS01605 or IES_RS18635) or (IES_RS01605 or IES_RS18635)

12. Glycerate dehydrogenase (NADP) (GLYDy), EC 1.1.1.79, 1.1.1.81
   proton + 3-hydroxypyruvate + Nicotinamide adenine dinucleotide phosphate - reduced <-> D-glycerate + Nicotinamide adenine dinucleotide phosphate  (cytosol)
   Genes: (IES_RS18635 or IES_RS01605) or (IES_RS18635 or IES_RS01605)

13. homoserine dehydrogenase (NADH) (HSDx), EC 1.1.1.3
   L-homoserine + Nicotinamide adenine dinucleotide <-> L-Aspartate 4-semialdehyde + proton + Nicotinamide adenine dinucleotide - reduced  (cytosol)
   Genes: 1053196.3.2123.peg or 1053196.3.3578.peg or 1053196.3.5036.peg

14. homoserine dehydrogenase (NADPH) (HSDy), EC 1.1.1.3
   L-homoserine + Nicotinamide adenine dinucleotide phosphate <-> L-Aspartate 4-semialdehyde + proton + Nicotinamide adenine dinucleotide phosphate - reduced  (cytosol)
   Genes: 1053196.3.2123.peg or 1053196.3.3578.peg or 1053196.3.5036.peg

15. homoserine kinase (HSK), EC 2.7.1.39
   ATP + L-homoserine -> ADP + proton + O-phosphonato-L-homoserine(2-)  (cytosol)
   Genes: 1053196.3.2121_6.peg

16. Threonine Synthase (THRS), EC 4.2.3.1
   Water + O-phosphonato-L-homoserine(2-) -> hydrogenphosphate + L-threonine  (cytosol)
   Genes: 1053196.3.2122.peg

17. L-threonine dehydrogenase (THRD), EC 1.1.1.103
   Nicotinamide adenine dinucleotide + L-threonine -> L-2-amino-3-oxobutanoic acid + proton + Nicotinamide adenine dinucleotide - reduced  (cytosol)
   Genes: 1053196.3.5535.peg

18. L-Threonine Deaminase (THRD_L), EC 4.3.1.19
   L-threonine -> 2-Oxobutanoate + Ammonium  (cytosol)
   Genes: 1053196.3.2224_3.peg or 1053196.3.4399_2.peg

19. 3-Phospho-D-glycerateNAD+ 2-oxidoreductase (PGCDr), EC 1.1.1.95
   3-Phospho-D-glycerate + Nicotinamide adenine dinucleotide <-> 3-phosphonatooxypyruvate(3-) + proton + Nicotinamide adenine dinucleotide - reduced  (cytosol)
   Genes: 1053196.3.3401.peg

20. Phosphoserine Transaminase (PSERT), EC 2.6.1.52
   3-phosphonatooxypyruvate(3-) + L-glutamate -> 2-Oxoglutarate + O-Phospho-L-serine  (cytosol)
   Genes: 1053196.3.3402_2.peg

21. sarcosine oxidase (SARCOX), EC 1.5.3.1
   Water + O2 + Sarcosine -> formaldehyde + Glycine + Hydrogen peroxide  (cytosol)
   Genes: IES_RS21780 and unknown gene

22. d_Serine deaminase (SERD_D), EC 4.3.1.18
   D-serine -> Ammonium + Pyruvate  (cytosol)
   Genes: (IES_RS17050 or IES_RS10025) or WP_000658534.1

Genes: 1053196.3.1444_2.peg, 1053196.3.4433_2.peg, 1053196.3.1445.peg, 1053196.3.2257.peg, WP_000645260.1, IES_RS04330, WP_000901744.1, IES_RS29520, WP_000644549.1, IES_RS31450, WP_001158668.1, IES_RS04320, IES_RS21760, IES_RS05065, IES_RS05060, IES_RS05055, IES_RS00810, WP_000088589.1, IES_RS14450, 1053196.3.3669.peg, 1053196.3.5536_4.peg, IES_RS01605, IES_RS18635, 1053196.3.2123.peg, 1053196.3.3578.peg, 1053196.3.5036.peg, 1053196.3.2121_6.peg, 1053196.3.3401.peg, 1053196.3.3402_2.peg, IES_RS21780, IES_RS17050, IES_RS10025, WP_000658534.1, 1053196.3.5535.peg, 1053196.3.2224_3.peg, 1053196.3.4399_2.peg, 1053196.3.2122.peg